AAA044D11Balanced (celawson87/reverseEcology): Purine conversions|pyrimidine conversions
Organism: an organism or community that the file does not name
9 reactions and 1 gene.

1. ATP:nucleoside-diphosphate phosphatransferase, EC 2.7.4.6
   ATP + dUDP ⇌ ADP + dUTP  (cytoplasm)
   Genes: kb|g.236171.CDS.1070

2. ATP:nucleoside-diphosphate phosphatransferase, EC 2.7.4.6
   ATP + UDP ⇌ ADP + UTP  (cytoplasm)
   Genes: kb|g.236171.CDS.1070

3. ATP:nucleoside-diphosphate phosphatransferase, EC 2.7.4.6
   ATP + dADP ⇌ ADP + dATP  (cytoplasm)
   Genes: kb|g.236171.CDS.1070

4. ATP:nucleoside-diphosphate phosphatransferase, EC 2.7.4.6
   ATP + CDP ⇌ ADP + CTP  (cytoplasm)
   Genes: kb|g.236171.CDS.1070

5. ATP:nucleoside-diphosphate phosphatransferase, EC 2.7.4.6
   ATP + dCDP ⇌ ADP + dCTP  (cytoplasm)
   Genes: kb|g.236171.CDS.1070

6. ATP:nucleoside-diphosphate phosphatransferase, EC 2.7.4.6
   ATP + IDP ⇌ ADP + ITP  (cytoplasm)
   Genes: kb|g.236171.CDS.1070

7. ATP:nucleoside-diphosphate phosphatransferase, EC 2.7.4.6
   ATP + dTDP ⇌ ADP + TTP  (cytoplasm)
   Genes: kb|g.236171.CDS.1070

8. ATP:nucleoside-diphosphate phosphatransferase, EC 2.7.4.6
   ATP + dGDP ⇌ ADP + dGTP  (cytoplasm)
   Genes: kb|g.236171.CDS.1070

9. ATP:nucleoside-diphosphate phosphatransferase, EC 2.7.4.6
   ATP + GDP ⇌ ADP + GTP  (cytoplasm)
   Genes: kb|g.236171.CDS.1070